Starch and sucrose metabolism in Clostridium bifermentans ATCC 19299
Subsystem of AGORA 1.03 Clostridium bifermentans ATCC 19299, a genome-scale metabolic model of Clostridium bifermentans ATCC 19299. It holds 11 reactions and 15 genes.

reaction | equation | compartment | EC | gene rule | PMID
BGLA: 1,4-beta-D-Glucan glucohydrolase | cellobiose + H2O -> 2 D-glucose | cytosol | 3.2.1.21, 3.2.1.74 | g.208271.CDS.1644 or g.208271.CDS.2383 or g.208271.CDS.1270 | -
MADGBG: beta-glucosidase (methyl-alpha-D-glucoside) | H2O + alpha-Methyl-D-glucoside <-> D-glucose + methanol | cytosol | - | g.208271.CDS.2383 or g.208271.CDS.1270 or g.208271.CDS.1644 | -
MBDGBG: beta-glucosidase | H2O + beta-Methylglucoside <-> D-glucose + methanol | cytosol | - | g.208271.CDS.2383 or g.208271.CDS.1270 or g.208271.CDS.1644 | -
BGLAr: 1,4-beta-D-Glucan glucohydrolase, reversible | cellobiose + H2O <-> 2 beta D-glucose | cytosol | - | g.208271.CDS.2383 or g.208271.CDS.1270 or g.208271.CDS.1644 | -
GLCS1: glycogen synthase (ADPGlc) | ADP alpha-D-glucoside(2-) -> ADP + Glycogen + H+ | cytosol | 2.4.1.21 | g.208271.CDS.795 | -
GLCP: glycogen phosphorylase | Glycogen + phosphate -> D-Glucose 1-phosphate | cytosol | - | g.208271.CDS.614 | -
G16BPS: 3 phospho D glyceroyl phosphate alpha D glucose 1 phosphate 6 phosphotransferase | 3-Phospho-D-glyceroyl phosphate + D-Glucose 1-phosphate <-> 3-Phospho-D-glycerate + Alpha-D-Glucose 1,6-bisphosphate | cytosol | - | g.208271.CDS.2038 | -
MALT6PH: maltose-6-phosphate hydrolase | H2O + Maltose 6-phosphate -> D-Glucose 6-phosphate + D-glucose | cytosol | - | - | -
MTI: maltose trehalose isomerase | Trehalose <-> Maltose | cytosol | 5.4.99.16 | g.208271.CDS.1696 | -
MALT: Alpha-Glucosidase | H2O + Maltose -> 2 D-glucose | cytosol | 3.2.1.20 | (g.208271.CDS.1483 or g.208271.CDS.438) or (g.208271.CDS.1558 or g.208271.CDS.1957 or g.208271.CDS.1192) | -
MALTATr: maltose O-acetyltransferase | Acetyl-CoA + Maltose <-> Acetyl-maltose + CoA | cytosol | 2.3.1.79 | g.208271.CDS.799 or g.208271.CDS.1781 or g.208271.CDS.1631 | -